Glutamate metabolism in an organism or community that the file does not name
Subsystem of SRR9274800.asm1 (Gibbons-Lab/2021_microbiome_course_data), a genome-scale metabolic model of an organism or community that the file does not name. It holds 7 reactions and 12 genes.
The model file names no subsystems; reactions are grouped by the subsystem or pathway that their identifiers have in BiGG, VMH, KEGG or MetaCyc, so a group may be only a fragment of its pathway.

1. UDP N acetylglucosamine diphosphorylase, EC 2.7.7.23
   N-Acetyl-D-glucosamine 1-phosphate + H+ + UTP <-> Diphosphate + UDP-N-acetyl-D-galactosamine  (cytosol)
   Genes: k141_86_10

2. Glutamine synthetase, EC 6.3.1.2
   ATP + L-Glutamate + Ammonium -> ADP + L-Glutamine + H+ + Phosphate  (cytosol)
   Genes: k141_13_11 or k141_63_96

3. Glutaminase, EC 1.4.1.13, 1.4.7.1, 3.5.1.2, 3.5.1.38, 4.3.3.6, 6.3.4.2, 6.3.5.2, 6.3.5.4, 6.3.5.5
   L-Glutamine + H2O -> L-Glutamate + Ammonium  (cytosol)
   Genes: k141_44_25 or k141_44_26 or k141_47_4 or k141_54_35 or k141_63_31

4. Glutamate dehydrogenase  NAD, EC 1.4.1.2, 1.4.1.3, 1.4.1.4
   L-Glutamate + H2O + NAD+ <-> 2-Oxoglutarate + H+ + NADH + Ammonium  (cytosol)
   Genes: k141_58_26

5. Glutamate dehydrogenase (NADP), EC 1.4.1.13, 1.4.1.3, 1.4.1.4
   L-Glutamate + H2O + NADP+ <-> 2-Oxoglutarate + H+ + NADPH + Ammonium  (cytosol)
   Genes: k141_58_26 or (k141_54_36 and k141_82_75)

6. Glutamate synthase  NADH2, EC 1.4.1.14
   2-Oxoglutarate + L-Glutamine + H+ + NADH -> 2 L-Glutamate + NAD+  (cytosol)
   Genes: k141_11_5 or k141_54_35 or k141_54_36 or (k141_54_35 and k141_54_36)

7. Glutamate synthase (NADPH), EC 1.4.1.13
   2-Oxoglutarate + L-Glutamine + H+ + NADPH -> 2 L-Glutamate + NADP+  (cytosol)
   Genes: k141_11_5 or k141_54_35 or k141_54_36 or (k141_54_35 and k141_54_36) or (k141_54_36 and k141_82_75)

Genes: k141_13_11, k141_63_96, k141_58_26, k141_54_36, k141_82_75, k141_44_25, k141_44_26, k141_47_4, k141_54_35, k141_63_31, k141_11_5, k141_86_10